Cardiolipin Biosynthesis CL(10:0/i-16:0/21:0/24:0) (PW183432)

Organism: Homo sapiens
Category: Metabolic

Summary
Cardiolipin (CL) is an important component of the inner mitochondrial membrane where it constitutes about 20% of the total lipid composition. It is essential for the optimal function of numerous enzymes that are involved in mitochondrial energy metabolism (Wikipedia). Cardiolipin biosynthesis occurs mainly in the mitochondria, but there also exists an alternative synthesis route for CDP-diacylglycerol that takes place in the endoplasmic reticulum. This second route may supplement this pathway. All membrane-localized enzymes are coloured dark green in the image. First, dihydroxyacetone phosphate (or glycerone phosphate) from glycolysis is used by the cytosolic enzyme glycerol-3-phosphate dehydrogenase [NAD(+)] to synthesize sn-glycerol 3-phosphate. Second, the mitochondrial outer membrane enzyme glycerol-3-phosphate acyltransferase esterifies an acyl-group to the sn-1 position of sn-glycerol 3-phosphate to form 1-acyl-sn-glycerol 3-phosphate (lysophosphatidic acid or LPA). Third, the enzyme 1-acyl-sn-glycerol-3-phosphate acyltransferase converts LPA into phosphatidic acid (PA or 1,2-diacyl-sn-glycerol 3-phosphate) by esterifying an acyl-group to the sn-2 position of the glycerol backbone. PA is then transferred to the inner mitochondrial membrane to continue cardiolipin synthesis. Fourth, magnesium-dependent phosphatidate cytidylyltransferase catalyzes the conversion of PA into CDP-diacylglycerol. Fifth, CDP-diacylglycerol--glycerol-3-phosphate 3-phosphatidyltransferase synthesizes phosphatidylglycerophosphate (PGP). Sixth, phosphatidylglycerophosphatase and protein-tyrosine phosphatase dephosphorylates PGP to form phosphatidylglycerol (PG). Last, cardiolipin synthase catalyzes the synthesis of cardiolipin by transferring a phosphatidyl group from a second CDP-diacylglycerol to PG. It requires a divalent metal cation cofactor.

References
PMID 16678169, PMID 21173190, PMID 22409430, PMID 18238778, PMID 16460752